One subsystem of Generated by homology with MetaCyc database (JunGeng/Microbiota-D3), a genome-scale metabolic model of Limosilactobacillus vaginalis DSM 5837 = ATCC 49540: 3 reactions and 4 genes.

- ATP + UMP -> ADP + UDP in the system. UMP kinase (EC 2.7.4.22, 2.7.4.14), encoded by pyrH.
- ATP + UDP -> ADP + UTP in the system. UDP kinase (EC 2.7.4.6), encoded by WP_003716673.1 or WP_003717797.1.
- ATP + L-glutamine + UTP + H2O -> ADP + CTP + L-glutamate + 2 H+ + phosphate in the system. CTP synthetase;CTP synthase (EC 6.3.4.2), encoded by WP_040531806.1.

Subsystem: UTP and CTP de novo biosynthesis